Isoquinoline alkaloid biosynthesis in Oligotropha carboxidovorans (strain OM4)
Subsystem of Path2Models BMID000000142538, a genome-scale metabolic model of Oligotropha carboxidovorans (strain OM4). It holds 3 reactions and 3 genes.
The model assigns no subsystems; reactions are grouped by the KEGG pathway of their KEGG reaction, so a group may be only a fragment of its pathway. Arrows are two-way because the pipeline did not curate directions.

reaction | equation | compartment | EC | gene rule | PMID
4-(2-Aminoethyl)-1,2-benzenediol:oxygen oxidoreductase(deaminating)(flavin-containing) | H2O + dopamine + dioxygen <-> 3,4-dihydroxyphenylacetaldehyde + NH4(+) + hydrogen peroxide | intracellular | 1.4.3.21, 1.4.3.4, 1.4.3.6, 1.4.9.2 | OCA4_c02180 | -
L-Tyrosine:oxygen oxidoreductase (deaminating) | H(+) + H2O + dioxygen + L-tyrosine zwitterion <-> H(+) + NH4(+) + 3-(4-hydroxyphenyl)pyruvate + hydrogen peroxide | intracellular | 1.4.3.2 | OCA4_c09350 or OCA4_c31270 | -
L-tyrosine:2-oxoglutarate aminotransferase | 2-oxoglutarate + L-tyrosine zwitterion <-> 3-(4-hydroxyphenyl)pyruvate + L-glutamate | intracellular | 2.6.1.1, 2.6.1.5, 2.6.1.57, 2.6.1.9 | OCA4_c09350 or OCA4_c31270 | -

Genes: OCA4_c02180, OCA4_c09350, OCA4_c31270